Pyrimidine catabolism in Enterococcus casseliflavus ATCC 12755
Subsystem of AGORA2 Enterococcus casseliflavus ATCC 12755, a genome-scale metabolic model of Enterococcus casseliflavus ATCC 12755, version 2.01. It holds 14 reactions and 13 genes.

1. Cytosine Deaminase (CSND), EC 3.5.4.1
   cytosine + Water + proton → Ammonium + uracil  (cytosol)
   Genes: g.3600.peg.2623 or g.3600.peg.1993

2. Pyrimidine-Nucleoside Phosphorylase (Uracil) (PYNP2r), EC 2.4.2.2, 2.4.2.3
   hydrogenphosphate + Uridine ⇌ alpha-D-Ribose 1-phosphate + uracil  (cytosol)
   Genes: g.3600.peg.814

3. pyrimidine nucleoside phosphorylase cytosine (PYNP1r), EC 2.4.2.2
   cytosine + alpha-D-Ribose 1-phosphate ⇌ Cytidine + hydrogenphosphate  (cytosol)
   Genes: g.3600.peg.814

4. Cytidine Deaminase (CYTD), EC 3.5.4.5
   Cytidine + Water + proton → Ammonium + Uridine  (cytosol)
   Genes: (g.3600.peg.3432 or g.3600.peg.778) or g.3600.peg.3405

5. dCMP deaminase irreversible (DCMPDAi)
   dCMP + Water + proton → dUMP + Ammonium  (cytosol)
   Genes: g.3600.peg.1007

6. dCTP aminohydrolase (dUMP-forming) (DCTPAH)
   dCTP + 2 Water → dUMP + Ammonium + Diphosphate  (cytosol)
   Genes: g.3600.peg.3432 or g.3600.peg.778

7. Deoxycytidine Deaminase (DCYTD), EC 3.5.4.5
   Deoxycytidine + Water + proton → Deoxyuridine + Ammonium  (cytosol)
   Genes: (g.3600.peg.778 or g.3600.peg.3432) or g.3600.peg.3405

8. NAD dependent dihydoorotic acid dehydrogenase (DHORDnad)
   (S)-dihydroorotate + Nicotinamide adenine dinucleotide → proton + Nicotinamide adenine dinucleotide - reduced + Orotate  (cytosol)
   Genes: 888066.3.1854_11.peg or 888066.3.1855_10.peg

9. Dihydropyrimidinase (5, 6-Dihydrouracil) (DHPM1), EC 3.5.2.2
   5,6-dihydrouracil + Water → N-carbamoyl-beta-alaninate + proton  (cytosol)
   Genes: g.3600.peg.1123

10. DUTP Diphosphatase (DUTPDP), EC 3.6.1.-, 3.6.1.23, 3.6.1.9
   dUTP + Water → dUMP + proton + Diphosphate  (cytosol)
   Genes: g.3600.peg.510 or g.3600.peg.1445

11. 5-Methylcytosine aminohydrolase (MCSNAH1r), EC 3.5.4.1
   5-Methylcytosine + Water + proton → Ammonium + Thymine  (cytosol)
   Genes: g.3600.peg.2623 or g.3600.peg.1993

12. 5, 6-Dihydrothymine:NAD+ Oxidoreductase (r0330), EC 1.3.1.1
   proton + Nicotinamide adenine dinucleotide - reduced + Thymine → 5,6-dihydrothymine + Nicotinamide adenine dinucleotide  (cytosol)
   Genes: g.3600.peg.92

13. Dihydropyrimidinase (Dihydrothymine) (DHPM2), EC 3.5.2.2
   5,6-dihydrothymine + Water → 3-Ureidoisobutyrate + proton  (cytosol)
   Genes: g.3600.peg.1123

14. 5, 6-Dihydrouracil:NAD+ Oxidoreductase (r0236), EC 1.3.1.1
   5,6-dihydrouracil + Nicotinamide adenine dinucleotide → proton + Nicotinamide adenine dinucleotide - reduced + uracil  (cytosol)
   Genes: g.3600.peg.92